Phosphonate and phosphinate metabolism in Verrucosispora maris (strain AB-18-032)
Subsystem of Path2Models BMID000000140965, a genome-scale metabolic model of Verrucosispora maris (strain AB-18-032). It holds 11 reactions and 3 genes.
The model assigns no subsystems; reactions are grouped by the KEGG pathway of their KEGG reaction, so a group may be only a fragment of its pathway. Arrows are two-way because the pipeline did not curate directions.

reaction | equation | compartment | EC | gene rule | PMID
acetyl-CoA:demethylphosphinothricin N-acetyltransferase | H(+) + CoA + N-acetyl demethylphosphinothricin <=> acetyl-CoA(4-) + demethyl-phosphinothricin | intracellular | 2.3.1.- | VAB18032_19690 | -
acetyl-CoA:phosphinopyruvate C-acetyltransferase (thioester-hydrolysing, carboxymethyl forming) | H2O + acetyl-CoA(4-) + 3-[hydroxy(oxido)phosphoranyl]pyruvate(2-) <=> H(+) + CoA + phosphinomethylmalate | intracellular | - | - | -
R04249 | (2-aminoethyl)phosphonic acid zwitterion <=> 1-hydroxy-2-aminoethylphosphonic acid | intracellular | 1.1.99.- | VAB18032_24720 | -
1-carboxyvinyl carboxyphosphonate phosphorylmutase | 1-carboxylatovinyl carboxylatophosphonate(3-) <=> carboxyphosphinopyruvate | intracellular | 2.7.8.23 | MetaCyc_GI1P_5041_MONOMER | -
carboxyphosphonopyruvate carboxy-lyase | H(+) + carboxyphosphinopyruvate <=> CO(2) + 3-[hydroxy(oxido)phosphoranyl]pyruvate(2-) | intracellular | 2.7.8.23 | MetaCyc_GI1P_5041_MONOMER | -
3-phosphonopyruvate carboxy-lyase | H(+) + CO(2) + phosphonoacetaldehyde <=> 2 H(+) + 3-phosphonatopyruvate | intracellular | 4.1.1.82 | - | -
phosphoenolpyruvate 2,3-phosphonomutase | H(+) + phosphoenolpyruvate <=> 3-phosphonatopyruvate | intracellular | 5.4.2.9 | - | -
N-acetylbialaphos amidohydrolase | H2O + N-acetyl-phophinothricin tripeptide <=> acetate + phophinothricin tripeptide | intracellular | 3.1.1.- | - | -
CTP:phosphonoformate cytidylyltransferase | H(+) + diphosphate(3-) + CMP-5'-phosphonoformate <=> H(+) + phosphonatoformate + CTP(3-) | intracellular | - | - | -
R08864 | H(+) + formate + hydroxymethylphosphonate <=> 2-hydroxyethylphosphonate + dioxygen | intracellular | 1.13.11.72 | - | -
2-hydroxyethylphosphonate:NAD+ oxidoreductase | H(+) + NADH(2-) + phosphonoacetaldehyde <=> 2-hydroxyethylphosphonate + NAD(+) | intracellular | 1.1.1.309 | - | -

Genes: VAB18032_19690, VAB18032_24720, MetaCyc_GI1P_5041_MONOMER